bin78.mdl (vicru93/Community-scale-metabolic-modelling-in-AD): Pyrimidine metabolism
Organism: an organism or community that the file does not name
39 reactions and 37 genes.
The model file names no subsystems; reactions are grouped by the subsystem or pathway that their identifiers have in BiGG, VMH, KEGG or MetaCyc, so a group may be only a fragment of its pathway.

- ATP + CMP + H+ ⇌ ADP + CDP in the cytosol. ATP:CMP phosphotransferase (EC 2.7.4.14, 2.7.4.25), encoded by bin78.fa_assembly.RAST.CDS.1069_mRNA and bin78.fa_assembly.RAST.CDS.1069. Rhea 11603, 11601; KEGG R00512; MetaNetX MNXR97047.
- CDP + trdrd → H2O + dCDP + trdox in the cytosol. 2'-Deoxycytidine diphosphate:oxidized-thioredoxin 2'-oxidoreductase (EC 1.17.4.1), no gene assigned. Rhea 28041, 28040; KEGG R02024; MetaNetX MNXR104064.
- ATP + H+ + dCMP ⇌ ADP + dCDP in the cytosol. ATP:dCMP phosphotransferase (EC 2.7.4.14, 2.7.4.25), encoded by bin78.fa_assembly.RAST.CDS.1069_mRNA and bin78.fa_assembly.RAST.CDS.1069. Rhea 25097, 25095; KEGG R01665; MetaNetX MNXR97053.
- dCTP + Cytidine ⇌ CMP + H+ + dCDP in the cytosol. dCTP:cytidine 5'-phosphotransferase (EC 2.7.1.48), encoded by bin78.fa_assembly.RAST.CDS.491 and bin78.fa_assembly.RAST.CDS.491_mRNA. KEGG R02371; MetaNetX MNXR97200.
- Uridine + dCTP ⇌ H+ + UMP + dCDP in the cytosol. dCTP:uridine 5'-phosphotransferase (EC 2.7.1.48), encoded by bin78.fa_assembly.RAST.CDS.491 and bin78.fa_assembly.RAST.CDS.491_mRNA. KEGG R02327; MetaNetX MNXR97206.
- dATP + Uridine ⇌ H+ + UMP + dADP in the cytosol. dATP:uridine 5'-phosphotransferase (EC 2.7.1.48), encoded by bin78.fa_assembly.RAST.CDS.491 and bin78.fa_assembly.RAST.CDS.491_mRNA. KEGG R01549; MetaNetX MNXR97177.
- H2O + UMP → Phosphate + Uridine in the cytosol. Uridine 5'-monophosphate phosphohydrolase (EC 3.1.3.5), encoded by bin78.fa_assembly.RAST.CDS.977_mRNA and bin78.fa_assembly.RAST.CDS.977. Rhea 29362; KEGG R00963; MetaNetX MNXR102032.
- Uridine + TTP → H+ + UMP + dTDP in the cytosol. dTTP:uridine 5'-phosphotransferase (EC 2.7.1.48), encoded by bin78.fa_assembly.RAST.CDS.491 and bin78.fa_assembly.RAST.CDS.491_mRNA. KEGG R02097; MetaNetX MNXR141920, MNXR97811.
- dGTP + Uridine ⇌ H+ + UMP + dGDP in the cytosol. dGTP:uridine 5'-phosphotransferase (EC 2.7.1.48), encoded by bin78.fa_assembly.RAST.CDS.491 and bin78.fa_assembly.RAST.CDS.491_mRNA. KEGG R01880; MetaNetX MNXR97351.
- ATP + H+ + UMP ⇌ ADP + UDP in the cytosol. ATP:UMP phosphotransferase (EC 2.7.4.14, 2.7.4.22, 2.7.4.4), encoded by bin78.fa_assembly.RAST.CDS.1647. Rhea 24401, 24403; KEGG R00158; MetaNetX MNXR105118.
- Uridine + dUTP ⇌ H+ + UMP + dUDP in the cytosol. dUTP:uridine 5'-phosphotransferase (EC 2.7.1.48), encoded by bin78.fa_assembly.RAST.CDS.491 and bin78.fa_assembly.RAST.CDS.491_mRNA. KEGG R02332; MetaNetX MNXR97823.
- dUTP + Cytidine ⇌ CMP + H+ + dUDP in the cytosol. dUTP:cytidine 5'-phosphotransferase (EC 2.7.1.48), encoded by bin78.fa_assembly.RAST.CDS.491 and bin78.fa_assembly.RAST.CDS.491_mRNA. KEGG R02372; MetaNetX MNXR97821.
- dGTP + Cytidine ⇌ CMP + H+ + dGDP in the cytosol. dGTP:cytidine 5'-phosphotransferase (EC 2.7.1.48), encoded by bin78.fa_assembly.RAST.CDS.491 and bin78.fa_assembly.RAST.CDS.491_mRNA. KEGG R02091; MetaNetX MNXR97326.
- ATP + dTDP → ADP + TTP in the cytosol. ATP:dTDP phosphotransferase (EC 2.7.4.6), no gene assigned. Rhea 27685, 27683; KEGG R02093; MetaNetX MNXR141917, MNXR101937.
- TTP + Cytidine → CMP + H+ + dTDP in the cytosol. dTTP:cytidine 5'-phosphotransferase (EC 2.7.1.48), encoded by bin78.fa_assembly.RAST.CDS.491 and bin78.fa_assembly.RAST.CDS.491_mRNA. KEGG R02096; MetaNetX MNXR141919, MNXR97808.
- UTP + Uridine → UDP + H+ + UMP in the cytosol. UTP:uridine 5'-phosphotransferase (EC 2.7.1.48), encoded by bin78.fa_assembly.RAST.CDS.491 and bin78.fa_assembly.RAST.CDS.491_mRNA. KEGG R00967; MetaNetX MNXR105177.
- dATP + Cytidine ⇌ CMP + H+ + dADP in the cytosol. dATP:cytidine 5'-phosphotransferase (EC 2.7.1.48), encoded by bin78.fa_assembly.RAST.CDS.491 and bin78.fa_assembly.RAST.CDS.491_mRNA. KEGG R01548; MetaNetX MNXR97172.
- NADPH + H+ + trdox ⇌ NADP + trdrd in the cytosol. NADPH:oxidized-thioredoxin oxidoreductase (EC 1.6.4.5, 1.8.1.9), encoded by bin78.fa_assembly.RAST.CDS.935 and bin78.fa_assembly.RAST.CDS.935_mRNA. Rhea 20348; KEGG R02016; MetaNetX MNXR104766.
- H2O + dCMP → Phosphate + Deoxycytidine in the cytosol. 2'-Deoxycytidine 5'-monophosphate phosphohydrolase (EC 3.1.3.5, 3.1.3.-), encoded by bin78.fa_assembly.RAST.CDS.977_mRNA and bin78.fa_assembly.RAST.CDS.977. Rhea 29364, 29366; KEGG R01664; MetaNetX MNXR102033.
- H2O + H+ + Deoxycytidine → NH3 + Deoxyuridine in the cytosol. Deoxycytidine aminohydrolase (EC 3.5.4.5, 3.5.4.14), encoded by bin78.fa_assembly.RAST.CDS.262 and bin78.fa_assembly.RAST.CDS.262_mRNA. Rhea 13434, 13436; KEGG R02485; MetaNetX MNXR97207.
- Phosphate + Deoxyuridine ⇌ Uracil + deoxyribose-1-phosphate in the cytosol. deoxyuridine:orthophosphate 2-deoxy-D-ribosyltransferase (EC 2.4.2.23, 2.4.2.1, 2.4.2.3, 2.4.2.4), encoded by bin78.fa_assembly.RAST.CDS.1424 and bin78.fa_assembly.RAST.CDS.1424_mRNA. Rhea 22827; KEGG R02484; MetaNetX MNXR97818, MNXR138258.
- H2O + H+ + dCMP → NH3 + dUMP in the cytosol. dCMP aminohydrolase (EC 3.5.4.12), encoded by bin78.fa_assembly.RAST.CDS.1434_mRNA and bin78.fa_assembly.RAST.CDS.1434. Rhea 22925, 22927; KEGG R01663; MetaNetX MNXR97185.
- H2O + dUMP → Phosphate + Deoxyuridine in the cytosol. 2'-Deoxyuridine 5'-monophosphate phosphohydrolase (EC 3.1.3.5), encoded by bin78.fa_assembly.RAST.CDS.977_mRNA and bin78.fa_assembly.RAST.CDS.977. Rhea 29358; KEGG R02102; MetaNetX MNXR102028.
- 5-10-Methylenetetrahydrofolate + dUMP → dTMP + Dihydrofolate in the cytosol. 5,10-Methylenetetrahydrofolate:dUMP C-methyltransferase (EC 2.1.1.45), encoded by bin78.fa_assembly.RAST.CDS.1095_mRNA and bin78.fa_assembly.RAST.CDS.1095. Rhea 12107, 12105; KEGG R02101; MetaNetX MNXR141921, MNXR104889.
- H2O + dTMP → Phosphate + Thymidine in the cytosol. Thymidylate 5'-phosphohydrolase (EC 3.1.3.5, 3.1.3.35), encoded by bin78.fa_assembly.RAST.CDS.977_mRNA and bin78.fa_assembly.RAST.CDS.977. Rhea 11083; KEGG R01569; MetaNetX MNXR102035.
- ATP + H+ + dTMP → ADP + dTDP in the cytosol. ATP:dTMP phosphotransferase (EC 2.7.4.9, 2.7.4.13, 2.7.4.12), no gene assigned. Rhea 13520, 13518; KEGG R02094; MetaNetX MNXR97804.
- H2O + S-Dihydroorotate ⇌ H+ + N-Carbamoyl-L-aspartate in the cytosol. (S)-Dihydroorotate amidohydrolase (EC 3.5.2.3), encoded by bin78.fa_assembly.RAST.CDS.380_mRNA and bin78.fa_assembly.RAST.CDS.380. Rhea 24299; KEGG R01993; MetaNetX MNXR97428.
- H2O + CMP → Phosphate + Cytidine in the cytosol. Cytidine-5'-monophosphate phosphohydrolase (EC 3.1.3.5, 3.1.3.91), encoded by bin78.fa_assembly.RAST.CDS.977_mRNA and bin78.fa_assembly.RAST.CDS.977. Rhea 29368, 29370; KEGG R00511; MetaNetX MNXR102034.
- H2O + H+ + Cytidine → NH3 + Uridine in the cytosol. Cytidine aminohydrolase (EC 3.5.4.5), encoded by bin78.fa_assembly.RAST.CDS.262 and bin78.fa_assembly.RAST.CDS.262_mRNA. Rhea 16070, 16072; KEGG R01878; MetaNetX MNXR97039.
- L-Aspartate + Carbamoylphosphate → Phosphate + H+ + N-Carbamoyl-L-aspartate in the cytosol. Carbamoyl-phosphate:L-aspartate carbamoyltransferase (EC 2.1.3.2), encoded by (bin78.fa_assembly.RAST.CDS.388_mRNA and bin78.fa_assembly.RAST.CDS.388 and bin78.fa_assembly.RAST.CDS.2111 and bin78.fa_assembly.RAST.CDS.2111_mRNA) or (bin78.fa_assembly.RAST.CDS.389 and bin78.fa_assembly.RAST.CDS.389_mRNA). Rhea 20016; KEGG R01397; MetaNetX MNXR96080.
- NAD + S-Dihydroorotate ⇌ NADH + H+ + Orotate in the cytosol. (S)-dihydroorotate:NAD+ oxidoreductase (EC 1.3.1.14, 1.3.3.2), encoded by bin78.fa_assembly.RAST.CDS.736 and bin78.fa_assembly.RAST.CDS.736_mRNA. Rhea 13516; KEGG R01869; MetaNetX MNXR97424.
- PRPP + Orotate → PPi + H+ + Orotidylic acid in the cytosol. Orotidine-5'-phosphate:diphosphate phospho-alpha-D-ribosyl-transferase (EC 2.4.2.10), encoded by bin78.fa_assembly.RAST.CDS.1666 and bin78.fa_assembly.RAST.CDS.1666_mRNA. Rhea 10383; KEGG R01870; MetaNetX MNXR102231.
- H+ + Orotidylic acid → CO2 + UMP in the cytosol. orotidine-5'-phosphate carboxy-lyase (UMP-forming) (EC 4.1.1.23), encoded by bin78.fa_assembly.RAST.CDS.364_mRNA and bin78.fa_assembly.RAST.CDS.364. Rhea 11599, 11597; KEGG R00965; MetaNetX MNXR102190.
- H2O + dUTP → PPi + 2 H+ + dUMP in the cytosol. dUTP nucleotidohydrolase (EC 3.6.1.23, 3.6.1.19), encoded by bin78.fa_assembly.RAST.CDS.368_mRNA and bin78.fa_assembly.RAST.CDS.368. Rhea 10249, 10251; KEGG R02100; MetaNetX MNXR97822.
- ATP + UDP → ADP + UTP in the cytosol. ATP:UDP phosphotransferase (EC 2.7.4.6), no gene assigned. Rhea 25099, 25101; KEGG R00156; MetaNetX MNXR101935.
- H2O + UTP → PPi + 2 H+ + UMP in the cytosol. Uridine triphosphate pyrophosphohydrolase (EC 3.6.1.19, 3.6.1.8), encoded by bin78.fa_assembly.RAST.CDS.131_mRNA and bin78.fa_assembly.RAST.CDS.131. Rhea 29398, 29396; KEGG R00662; MetaNetX MNXR102055.
- H2O + ATP + L-Glutamine + UTP → ADP + Phosphate + L-Glutamate + CTP + 2 H+ in the cytosol. UTP:L-glutamine amido-ligase (ADP-forming) (EC 6.3.4.2), encoded by bin78.fa_assembly.RAST.CDS.1064 and bin78.fa_assembly.RAST.CDS.1064_mRNA. Rhea 26429, 26427; KEGG R00573; MetaNetX MNXR96945.
- H2O + CTP → PPi + CMP + 2 H+ in the cytosol. CTP diphosphohydrolase (diphosphate-forming) (EC 3.6.1.8, 3.6.1.-, 3.6.1.65), encoded by bin78.fa_assembly.RAST.CDS.131_mRNA and bin78.fa_assembly.RAST.CDS.131. Rhea 27763, 27765; KEGG R00515; MetaNetX MNXR102053.
- ATP + NH3 + UTP → ADP + Phosphate + CTP + 2 H+ in the cytosol. UTP:ammonia ligase(ADP-forming) (EC 6.3.4.2), encoded by bin78.fa_assembly.RAST.CDS.1064 and bin78.fa_assembly.RAST.CDS.1064_mRNA. Rhea 16600, 16598; KEGG R00571; MetaNetX MNXR96944.

Genes: bin78.fa_assembly.RAST.CDS.1069_mRNA, bin78.fa_assembly.RAST.CDS.1069, bin78.fa_assembly.RAST.CDS.491, bin78.fa_assembly.RAST.CDS.491_mRNA, bin78.fa_assembly.RAST.CDS.977_mRNA, bin78.fa_assembly.RAST.CDS.977, bin78.fa_assembly.RAST.CDS.364_mRNA, bin78.fa_assembly.RAST.CDS.364, bin78.fa_assembly.RAST.CDS.1434_mRNA, bin78.fa_assembly.RAST.CDS.1434, bin78.fa_assembly.RAST.CDS.1666, bin78.fa_assembly.RAST.CDS.1666_mRNA, bin78.fa_assembly.RAST.CDS.380_mRNA, bin78.fa_assembly.RAST.CDS.380, bin78.fa_assembly.RAST.CDS.131_mRNA, bin78.fa_assembly.RAST.CDS.131, bin78.fa_assembly.RAST.CDS.1064, bin78.fa_assembly.RAST.CDS.1064_mRNA, bin78.fa_assembly.RAST.CDS.388_mRNA, bin78.fa_assembly.RAST.CDS.388, bin78.fa_assembly.RAST.CDS.2111, bin78.fa_assembly.RAST.CDS.2111_mRNA, bin78.fa_assembly.RAST.CDS.389, bin78.fa_assembly.RAST.CDS.389_mRNA, bin78.fa_assembly.RAST.CDS.736, bin78.fa_assembly.RAST.CDS.736_mRNA, bin78.fa_assembly.RAST.CDS.262, bin78.fa_assembly.RAST.CDS.262_mRNA, bin78.fa_assembly.RAST.CDS.1647, bin78.fa_assembly.RAST.CDS.1424, bin78.fa_assembly.RAST.CDS.1424_mRNA, bin78.fa_assembly.RAST.CDS.368_mRNA, bin78.fa_assembly.RAST.CDS.368, bin78.fa_assembly.RAST.CDS.935, bin78.fa_assembly.RAST.CDS.935_mRNA, bin78.fa_assembly.RAST.CDS.1095_mRNA, bin78.fa_assembly.RAST.CDS.1095